# Triacylglycerol Degradation TG(22:1(13Z)/18:1(9Z)/16:0) (SMP0014077, PW014941)

Organism: Arabidopsis thaliana
Category: Metabolite Pathway / Metabolic

## Summary
In higher plants, the primary seed storage reserve is triacylglycerol rather than carbohydrates. Thus, triacylglycerol degradation is an important pathway from which plants obtain energy for growth. First, triacylglycerol lipase, an enzyme localized to the oil body (storage vacuole) membrane, catalyzes the conversion of a triglyceride into a 1,2-diglyceride. Second, the predicted enzyme diglyceride lipase (coloured orange in the image) is theorized to catalyze the conversion of a 1,2-diglyceride iinto a 2-acylglycerol. Third, a 2-acylglycerol is spontaneously converted into a 1-monoglyceride. Fourth, acylhydrolase catalyzes the conversion of a 1-monoglyceride into glycerol. Fifth, glycerol kinase catalyzes the conversion of glycerol into glycerol 3-phosphate. Sixth, glycerol-3-phosphate dehydrogenase (coloured dark green in the image), localized to the mitochondrial inner membrane, catalyzes the conversion of glycerol 3-phosphate into glycerone phosphate.

## Reactions
1. Water + TG(22:1(13Z)/18:1(9Z)/16:0) => DG(22:1(13Z)/18:1(9Z)/0:0) + Palmitic acid + Hydrogen Ion; enzyme: triacylglycerol lipase (SDP1); EC 3.1.1.3
2. Water + DG(22:1(13Z)/18:1(9Z)/0:0) => MG(0:0/18:1(9Z)/0:0) + Hydrogen Ion + Erucic acid; enzyme: diglyceride lipase (?); EC 3.1.1.34/3.1.1.79
3. MG(0:0/18:1(9Z)/0:0) => MG(18:1(9Z)/0:0/0:0); spontaneous
4. Water + MG(18:1(9Z)/0:0/0:0) => Glycerol + Oleic acid + Hydrogen Ion; enzyme: acylhydrolase (DSEL); EC 3.1.1.23
5. Glycerol + Adenosine triphosphate <=> Adenosine diphosphate + Hydrogen Ion + Glycerol 3-phosphate; enzyme: glycerol kinase (NHO1); EC 2.7.1.30
6. Transport: Glycerol 3-phosphate [Cytosol] => Glycerol 3-phosphate [Mitochondrial Inner Membrane]; transporter: glycerol 3-phosphate transporter (?)
7. Glycerol 3-phosphate + an electron-transfer quinone => Glycerone phosphate + electron-transfer quinol; enzyme: glycerol-3-phosphate dehydrogenase (SDP6); EC 1.1.5.3

## Linked pathways
diacylglycerol and triacylglycerol biosynthesis via TG(22:1(13Z)/18:1(9Z)/16:0)

## Proteins
glycerol kinase (NHO1, Q9M8L4); acylhydrolase (DSEL, O49523); glycerol 3-phosphate transporter (?, Z0Z000); glycerol-3-phosphate dehydrogenase (SDP6, Q9SS48); diglyceride lipase (?, Z0Z000); triacylglycerol lipase (SDP1, Q9LZA6)

## Metabolites
Adenosine diphosphate; Adenosine triphosphate; DG(22:1(13Z)/18:1(9Z)/0:0); Erucic acid; Glycerol; Glycerol 3-phosphate; Glycerone phosphate; Hydrogen Ion; MG(0:0/18:1(9Z)/0:0); MG(18:1(9Z)/0:0/0:0); Oleic acid; Palmitic acid; TG(22:1(13Z)/18:1(9Z)/16:0); Water; an electron-transfer quinone; electron-transfer quinol

## References
PMID 22303259, PMID 21477884, PMID 14756771, PMID 12586344, PMID 11130712, PMID 27862469, PMID 11130713